# Chlorocyclohexane and chlorobenzene degradation - Lactococcus lactis subsp. cremoris SK11
KEGG pathway llc00361
Organism: Lactococcus lactis subsp. cremoris SK11 (Prokaryotes > Bacteria > Bacilli > Lactococcus)
Derived from the reference map by orthology, which does not show that the pathway is active here.
Class: Metabolism > Xenobiotics biodegradation and metabolism

## Reactions
Chloroacetic acid => Glycolate. Chloroacetic acid + H2O <=> Glycolate + Hydrochloric acid (R05287, EC 3.8.1.2). Catalysed by 2-haloacid dehalogenase: LACR_0249.
4-Chlorocatechol => 5-Chloro-2-hydroxymuconic semialdehyde. 4-Chlorocatechol + Oxygen <=> 5-Chloro-2-hydroxymuconic semialdehyde (R05406, EC 1.13.11.2). Catalysed by catechol 2,3-dioxygenase: LACR_0982.
